De Novo Triacylglycerol Biosynthesis TG(18:2(9Z,12Z)/20:2(11Z,14Z)/20:2(11Z,14Z)) (SMP0075491, PW076507)

Organism: Bos taurus
Category: Metabolic

Summary
A triglyceride (TG, triacylglycerol, TAG, or triacylglyceride) is an ester derived from glycerol and three fatty acids. Triglycerides are the main constituents of body fat in humans and other animals, as well as vegetable fat. They are also present in the blood to enable the bidirectional transference of adipose fat and blood glucose from the liver, and are a major component of human skin oils (Wikipedia). De novo biosynthesis of triglycerides is also known as the phosphatidic acid pathway, and it is mainly associated with the liver and adipose tissue. All membrane-localized enzymes are coloured dark green in the image. First, dihydroxyacetone phosphate (or glycerone phosphate) from glycolysis is used by the cytosolic enzyme glycerol-3-phosphate dehydrogenase [NAD(+)] to synthesize sn-glycerol 3-phosphate. Second, the mitochondrial outer membrane enzyme glycerol-3-phosphate acyltransferase esterifies an acyl-group to the sn-1 position of sn-glycerol 3-phosphate to form 1-acyl-sn-glycerol 3-phosphate (lysophosphatidic acid or LPA). The next three steps are localized to the endoplasmic reticulum membrane. The enzyme 1-acyl-sn-glycerol-3-phosphate acyltransferase converts LPA into phosphatidic acid (1,2-diacyl-sn-glycerol 3-phosphate) by esterifying an acyl-group to the sn-2 position of the glycerol backbone. Next, magnesium-dependent phosphatidate phosphatase catalyzes the conversion of phosphatidic acid into diacylglycerol. Last, the enzyme diacylglycerol O-acyltransferase synthesizes triacylglycerol from diacylglycerol and a fatty acyl-CoA.

Proteins
Glycerol-3-phosphate dehydrogenase [NAD(+)], cytoplasmic (GPD1, Q5EA88); Dihydroxyacetone phosphate acyltransferase (GNPAT, A4IF87); Lipin 1 (LPIN1, E1BPE8); Diacylglycerol O-acyltransferase 1 (DGAT1, Q8MK44); 1-acyl-sn-glycerol-3-phosphate acyltransferase alpha (AGPAT1, Q95JH2)

Metabolites
Coenzyme A; DG(18:2(9Z,12Z)/20:2(11Z,14Z)/0:0); Dihydroxyacetone phosphate; Eicosadienoyl-CoA; Glycerol 3-phosphate; Hydrogen Ion; LPA(18:2(9Z,12Z)/0:0); Linoleoyl-CoA; NAD; NADH; PA(18:2(9Z,12Z)/20:2(11Z,14Z)); Phosphate; TG(18:2(9Z,12Z)/20:2(11Z,14Z)/20:2(11Z,14Z)); Water

Steps
1. NADH + Dihydroxyacetone phosphate + Hydrogen Ion => NAD + Glycerol 3-phosphate; catalyst: Glycerol-3-phosphate dehydrogenase [NAD(+)], cytoplasmic (GPD1)
2. Linoleoyl-CoA + Glycerol 3-phosphate => Coenzyme A + LPA(18:2(9Z,12Z)/0:0); catalyst: Dihydroxyacetone phosphate acyltransferase (GNPAT)
3. Transport: LPA(18:2(9Z,12Z)/0:0) [Mitochondrial Outer Membrane] => LPA(18:2(9Z,12Z)/0:0) [Endoplasmic Reticulum Membrane]
4. LPA(18:2(9Z,12Z)/0:0) + Eicosadienoyl-CoA => Coenzyme A + PA(18:2(9Z,12Z)/20:2(11Z,14Z)); catalyst: 1-acyl-sn-glycerol-3-phosphate acyltransferase alpha (AGPAT1)
5. Water + PA(18:2(9Z,12Z)/20:2(11Z,14Z)) => Phosphate + DG(18:2(9Z,12Z)/20:2(11Z,14Z)/0:0); catalyst: Lipin 1 (LPIN1)
6. Eicosadienoyl-CoA + DG(18:2(9Z,12Z)/20:2(11Z,14Z)/0:0) => Coenzyme A + TG(18:2(9Z,12Z)/20:2(11Z,14Z)/20:2(11Z,14Z)); catalyst: Diacylglycerol O-acyltransferase 1 (DGAT1)

Linked pathways
Glycolysis via Dihydroxyacetone phosphate